A KEGG organism pathway
Organism: Azospirillum doebereinerae (Prokaryotes > Bacteria > Alphaproteobacteria > Azospirillum)
Projected from a reference pathway through KEGG orthologs, so not all of it need apply to this organism.

Reactions
  2-Hydroxymuconate <=> gamma-Oxalocrotonate (R03966, EC 5.3.2.6). Catalysed by 4-oxalocrotonate tautomerase: ACIU1J_03655.
  2-Hydroxy-2,4-pentadienoate => 4-Hydroxy-2-oxopentanoate. 2-Hydroxy-2,4-pentadienoate + H2O <=> 4-Hydroxy-2-oxopentanoate (R02601, EC 4.2.1.80). Catalysed by 2-keto-4-pentenoate hydratase: ACIU1J_20160.
  2-Hydroxy-5-methyl-cis,cis-muconate <=> 2-Oxo-5-methyl-cis-muconate (R05389, EC 5.3.2.6). Catalysed by 4-oxalocrotonate tautomerase: ACIU1J_03655.
  trans-3-Hydroxycinnamate => trans-2,3-Dihydroxycinnamate. trans-3-Hydroxycinnamate + Oxygen + NADH + H+ <=> trans-2,3-Dihydroxycinnamate + H2O + NAD+ (R06787, EC 1.14.13.127). Catalysed by 3-(3-hydroxy-phenyl)propionate hydroxylase: ACIU1J_21965.
  2-Hydroxy-5-carboxymethylmuconate semialdehyde => 5-Carboxymethyl-2-hydroxymuconate. 2-Hydroxy-5-carboxymethylmuconate semialdehyde + NAD+ + H2O <=> 5-Carboxymethyl-2-hydroxymuconate + NADH + H+ (R04418, EC 1.1.1.312). Catalysed by 2-hydroxy-4-carboxymuconate semialdehyde hemiacetal dehydrogenase: ACIU1J_10745.
  2-Oxo-2,3-dihydrofuran-5-acetate => 3-Oxoadipate. 2-Oxo-2,3-dihydrofuran-5-acetate + H2O <=> 3-Oxoadipate (R02991, EC 3.1.1.24). Catalysed by 3-oxoadipate enol-lactonase: pcaD (ACIU1J_20825).
  3,4-Dihydroxybenzoate => 3-Carboxy-cis,cis-muconate. 3,4-Dihydroxybenzoate + Oxygen <=> 3-Carboxy-cis,cis-muconate (R01631, EC 1.13.11.3). Catalysed by protocatechuate 3,4-dioxygenase, alpha subunit: pcaG (ACIU1J_20805); protocatechuate 3,4-dioxygenase, beta subunit: pcaH (ACIU1J_20810).
  3-Carboxy-cis,cis-muconate => 2-Carboxy-2,5-dihydro-5-oxofuran-2-acetate. 2-Carboxy-2,5-dihydro-5-oxofuran-2-acetate <=> 3-Carboxy-cis,cis-muconate (R03307, EC 5.5.1.2). Catalysed by 3-carboxy-cis,cis-muconate cycloisomerase: ACIU1J_20815.
  2-Carboxy-2,5-dihydro-5-oxofuran-2-acetate => 2-Oxo-2,3-dihydrofuran-5-acetate. 2-Carboxy-2,5-dihydro-5-oxofuran-2-acetate <=> 2-Oxo-2,3-dihydrofuran-5-acetate + CO2 (R03470, EC 4.1.1.44). Catalysed by 4-carboxymuconolactone decarboxylase: pcaC (ACIU1J_20820).
  4-Hydroxybenzoate => 3,4-Dihydroxybenzoate. 4-Hydroxybenzoate + Oxygen + NADPH + H+ <=> 3,4-Dihydroxybenzoate + NADP+ + H2O (R01298, EC 1.14.13.2). Catalysed by p-hydroxybenzoate 3-monooxygenase: ACIU1J_20875.
  2-Hydroxy-5-carboxymethylmuconate semialdehyde => 5-Carboxymethyl-2-hydroxymuconate. 2-Hydroxy-5-carboxymethylmuconate semialdehyde + NADP+ + H2O <=> 5-Carboxymethyl-2-hydroxymuconate + NADPH + H+ (R04419, EC 1.1.1.312). Catalysed by 2-hydroxy-4-carboxymuconate semialdehyde hemiacetal dehydrogenase: ACIU1J_10745.
  Phenol => 4-Hydroxybenzoate. 4-Hydroxybenzoate <=> Phenol + CO2 (R01238, EC 4.1.1.61). Catalysed by flavin prenyltransferase: ACIU1J_14330.
  2-Chloromaleylacetate => 2-Maleylacetate. 2-Chloromaleylacetate + NADH <=> 2-Maleylacetate + NAD+ + Cl- (R05355, EC 1.3.1.32). Catalysed by maleylacetate reductase: ACIU1J_16625, ACIU1J_23770.
  3-(3-Hydroxyphenyl)propanoic acid => 3-(2,3-Dihydroxyphenyl)propanoate. 3-(3-Hydroxyphenyl)propanoic acid + Oxygen + NADH + H+ <=> 3-(2,3-Dihydroxyphenyl)propanoate + H2O + NAD+ (R06786, EC 1.14.13.127). Catalysed by 3-(3-hydroxy-phenyl)propionate hydroxylase: ACIU1J_21965.
  1-Hydroxymethylnaphthalene => 1-Naphthaldehyde. 1-Hydroxymethylnaphthalene + NAD+ <=> 1-Naphthaldehyde + NADH + H+ (R06917, EC 1.1.1.1). Catalysed by S-(hydroxymethyl)glutathione dehydrogenase / alcohol dehydrogenase: ACIU1J_23270, ACIU1J_30815.
  (2-Naphthyl)methanol => 2-Naphthaldehyde. (2-Naphthyl)methanol + NAD+ <=> 2-Naphthaldehyde + NADH + H+ (R06927, EC 1.1.1.1). Catalysed by S-(hydroxymethyl)glutathione dehydrogenase / alcohol dehydrogenase: ACIU1J_23270, ACIU1J_30815.
  2-Bromomaleylacetate => 2-Maleylacetate. 2-Bromomaleylacetate + NADH + H+ <=> 2-Maleylacetate + NAD+ + Bromide (R07781, EC 1.3.1.32). Catalysed by maleylacetate reductase: ACIU1J_16625, ACIU1J_23770.

Name of this pathway: Degradation of aromatic compounds - Azospirillum doebereinerae
KEGG pathway adj01220
Class: Pathway map
